AGORA2 Staphylococcus aureus subsp aureus VRS1: Urea cycle
Organism: Staphylococcus aureus subsp aureus VRS1
6 reactions and 7 genes.

1. N-acetylglutamate synthase, EC 2.3.1.1
   Acetyl-CoA + L-glutamate → N-acetyl-L-glutamate(2-) + CoA + H+  (cytosol)
   Genes: 1116214.3.138_19_1.peg or 1116214.3.138_19_1.peg

2. Acetylornithine deacetylase, reversible, EC 3.5.1.14, 3.5.1.16
   N(2)-acetyl-L-ornithine + H2O ⇌ Acetate + Ornithine  (cytosol)
   Genes: 1116214.3.140.peg or 1116214.3.825.peg

3. ornithine carbamoyltransferase, EC 2.1.3.3
   Carbamoyl phosphate + Ornithine ⇌ L-citrulline + H+ + phosphate  (cytosol)
   Genes: 1116214.3.1036_21.peg or 1116214.3.2500_21.peg

4. N-acetyl-g-glutamyl-phosphate reductase, EC 1.2.1.38
   2-acetamido-5-oxopentanoate + NADP+ + phosphate ⇌ N-acetyl-L-gamma-glutamyl phosphate(3-) + H+ + NADPH  (cytosol)
   Genes: 1116214.3.137.peg

5. Arginase, EC 3.5.3.1
   L-arginine + H2O → Ornithine + Urea  (cytosol)
   Genes: MQA_RS15790

6. Spermidine Synthase, EC 2.5.1.16
   S-Adenosylmethioninamine + Putrescine → 5-Methylthioadenosine + H+ + Spermidine  (cytosol)